One subsystem of Path2Models BMID000000142188, a genome-scale metabolic model of Calothrix sp. PCC 7507: 6 reactions and 5 genes.
The model assigns no subsystems; reactions are grouped by the KEGG pathway of their KEGG reaction, so a group may be only a fragment of its pathway. Arrows are two-way because the pipeline did not curate directions.

1. L-Valine:2-oxoglutarate aminotransferase, EC 2.6.1.42, 2.6.1.6
   3-methyl-2-oxobutanoate + L-glutamate <=> L-valine zwitterion + 2-oxoglutarate  (intracellular)
   Genes: Cal7507_2792

2. L-Valine:NAD+ oxidoreductase(deaminating), EC 1.4.1.23, 1.4.1.9
   H(+) + NADH(2-) + NH4(+) + 3-methyl-2-oxobutanoate <=> L-valine zwitterion + H2O + NAD(+)  (intracellular)
   Genes: Cal7507_2792

3. enzyme N6-(dihydrolipoyl)lysine:NAD+ oxidoreductase, EC 1.8.1.4
   H(+) + NADH(2-) + Enzyme N6-(lipoyl)lysine <=> dihydrolipoylprotein + NAD(+)  (intracellular)
   Genes: Cal7507_5463 or Cal7507_0918 or Cal7507_4616 or Cal7507_5998

4. (S)-2-methylbutanoyl-CoA:enzyme N6-(dihydrolipoyl)lysine S-(2-methylbutanoyl)transferase, EC 2.3.1.168
   dihydrolipoylprotein + 2-methylbutanoyl-CoA <=> CoA + [Dihydrolipoyllysine-residue (2-methylpropanoyl)transferase] S-(2-methylbutanoyl)dihydrolipoyllysine  (intracellular)
   Genes: Cal7507_5463

5. R07604, EC 1.2.4.4
   H(+) + [Dihydrolipoyllysine-residue (2-methylpropanoyl)transferase] S-(2-methylbutanoyl)dihydrolipoyllysine + Thiamine diphosphate <=> 2-Methyl-1-hydroxybutyl-TPP + Enzyme N6-(lipoyl)lysine  (intracellular)
   Genes: Cal7507_5463

6. R07603, EC 1.2.4.4
   2 H(+) + (S)-3-methyl-2-oxovalerate + Thiamine diphosphate <=> CO(2) + 2-Methyl-1-hydroxybutyl-TPP  (intracellular)
   Genes: Cal7507_5463

Subsystem: Valine, leucine and isoleucine degradation